Gut microbiome atlas model msp_0230: Tryptophan metabolism
Organism: Alistipes inops == Tidjanibacter massiliensis (metagenomic species pangenome msp_0230)
6 reactions.
The model file names no subsystems; reactions are grouped by the subsystem or pathway that their identifiers have in BiGG, VMH, KEGG or MetaCyc, so a group may be only a fragment of its pathway.

reaction | equation | compartment | EC | gene rule | PMID
rxn00473: L-Tryotophan indole-lyase (deaminating) | H2O + L-Tryptophan → NH3 + Pyruvate + indol | cytosol | 4.1.99.1 | - | -
rxn00479: L-Tryptophan:oxygen 2-oxidoreductase(decarboxylating) | O2 + L-Tryptophan → H2O + CO2 + Indole-3-acetamide | cytosol | 1.13.12.3 | - | -
rxn02222: Indole-3-acetamide amidohydrolase | H2O + Indole-3-acetamide → NH3 + Indoleacetate | cytosol | 3.5.1.4 | - | -
rxn02219: 3-Indoleacetonitrile aminohydrolase | 2 H2O + 3-Indoleacetonitrile ⇌ NH3 + Indoleacetate | cytosol | 3.5.5.1 | - | -
rxn01937: Indole-3-acetaldehyde:NAD+ oxidoreductase | H2O + NAD + Indoleacetaldehyde → NADH + 2 H+ + Indoleacetate | cytosol | 1.2.1.3 | - | -
rxn03354: 5-Hydroxyindoleacetaldehyde:NAD+ oxidoreductase | H2O + NAD + 5-Hydroxyindoleacetaldehyde → NADH + 2 H+ + 5-Hydroxyindoleacetate | cytosol | 1.2.1.3 | - | -